# 1-Acyl-sn-glycero-3-phosphoglycerol (N-C18:1) metabolism (SMP0700216)

Organism: Vibrio fluvialis PG41
Category: Metabolite Pathway / Metabolic
Propagated by homology from SMP0653510

## Summary
The metabolism of 1-Acyl-sn-glycero-3-phosphoethanolamine compounds represents a tightly coordinated sequence of biosynthetic and degradative processes that connect lipid metabolism with central carbon pathways such as glycolysis. The pathway typically begins with the formation of glycerol 3-phosphate, generated through the NADPH-dependent reduction of dihydroxyacetone phosphate (DHAP) by glycerol-3-phosphate dehydrogenase, linking the lipid pathway to glycolytic intermediates. This glycerol 3-phosphate then serves as a foundational scaffold for phospholipid biosynthesis. In the first acylation step, glycerol-3-phosphate acyltransferase transfers an acyl group from a corresponding acyl-CoA (such as lauroyl-, myristoyl-, or palmitoyl-CoA) to the sn-1 position, producing a lysophosphatidic acid (LysoPA) species. A second acyl chain, typically unsaturated, is added at the sn-2 position by 1-acylglycerol-3-phosphate O-acyltransferase, forming a fully acylated phosphatidic acid (PA). This PA is then activated by CDP-diglyceride synthetase using cytidine triphosphate (CTP) to yield CDP-diacylglycerol (CDP-DG), a key intermediate in the biosynthesis of phospholipids. Through the action of phosphatidylserine synthase, L-serine is incorporated to form phosphatidylserine (PS), which is subsequently decarboxylated by phosphatidylserine decarboxylase to produce phosphatidylethanolamine (PE). This PE can then undergo N-acylation of its ethanolamine headgroup, catalyzed by phospholipase A1, which transfers an additional acyl group (often saturated) from an acyl-CoA to form 1-Acyl-sn-glycero-3-phosphoethanolamine (N-acyl-PE). At this point, the N-acyl-PE molecule may function as a membrane-associated signaling or structural lipid. However, it can also be routed back into central metabolism. Glycerophosphoryl diester phosphodiesterase hydrolyzes the compound to yield 1-acyl-sn-glycerol 3-phosphate, ethanolamine, and a proton. The liberated ethanolamine is further catabolized by ethanolamine ammonia-lyase, which converts it into acetaldehyde and ammonia. Acetaldehyde is then oxidized by acetaldehyde dehydrogenase in the presence of NAD⁺ and Coenzyme A to form acetyl-CoA, a core metabolic intermediate that feeds directly into the TCA cycle or glycolysis via the acetyl-CoA.